# Cardiolipin Biosynthesis CL(16:0/18:0/18:1(11Z)/18:1(11Z)) (SMP0077322, PW078338)

Organism: Bos taurus
Category: Metabolic

## Summary
Cardiolipin (CL) is an important component of the inner mitochondrial membrane where it constitutes about 20% of the total lipid composition. It is essential for the optimal function of numerous enzymes that are involved in mitochondrial energy metabolism. (Wikipedia) Cardiolipin biosynthesis occurs mainly in the mitochondria, but there also exists an alternative synthesis route for CDP-diacylglycerol that takes place in the endoplasmic reticulum. This second route may supplement this pathway. All membrane-localized enzymes are coloured dark green in the image. First, dihydroxyacetone phosphate (or glycerone phosphate) from glycolysis is used by the cytosolic enzyme glycerol-3-phosphate dehydrogenase [NAD(+)] to synthesize sn-glycerol 3-phosphate. Second, the mitochondrial outer membrane enzyme glycerol-3-phosphate acyltransferase esterifies an acyl-group to the sn-1 position of sn-glycerol 3-phosphate to form 1-acyl-sn-glycerol 3-phosphate (lysophosphatidic acid or LPA). Third, the enzyme 1-acyl-sn-glycerol-3-phosphate acyltransferase converts LPA into phosphatidic acid (PA or 1,2-diacyl-sn-glycerol 3-phosphate) by esterifying an acyl-group to the sn-2 position of the glycerol backbone. PA is then transferred to the inner mitochondrial membrane to continue cardiolipin synthesis. Fourth, magnesium-dependent phosphatidate cytidylyltransferase catalyzes the conversion of PA into CDP-diacylglycerol. Fifth, CDP-diacylglycerol--glycerol-3-phosphate 3-phosphatidyltransferase synthesizes phosphatidylglycerophosphate (PGP). Sixth, phosphatidylglycerophosphatase and protein-tyrosine phosphatase dephosphorylates PGP to form phosphatidylglycerol (PG). Last, cardiolipin synthase catalyzes the synthesis of cardiolipin by transferring a phosphatidyl group from a second CDP-diacylglycerol to PG. It requires a divalent metal cation cofactor.

## Proteins
Glycerol-3-phosphate dehydrogenase [NAD(+)], cytoplasmic (GPD1, Q5EA88); Phosphatidate cytidylyltransferase 2 (CDS2, A0JNC1); Dihydroxyacetone phosphate acyltransferase (GNPAT, A4IF87); CDP-diacylglycerol--glycerol-3-phosphate 3-phosphatidyltransferase, mitochondrial (PGS1, Q2KJ28); CRLS1 protein (CRLS1, A5PJS7); Protein tyrosine phosphatase, mitochondrial 1 (PTPMT1, Q2NKZ7); 1-acyl-sn-glycerol-3-phosphate acyltransferase delta (AGPAT4, Q5E9R2)

## Metabolites
CDP-DG(16:0/18:0); CDP-DG(18:1(11Z)/18:1(11Z)); CL(16:0/18:0/18:1(11Z)/18:1(11Z)); Coenzyme A; Cytidine monophosphate; Cytidine triphosphate; Dihydroxyacetone phosphate; Glycerol 3-phosphate; Hydrogen Ion; LPA(16:0/0:0); NAD; NADH; PA(16:0/18:0); PG(16:0/18:0); PGP(16:0/18:0); Palmityl-CoA; Phosphate; Pyrophosphate; Stearoyl-CoA; Water

## Reactions
1. NADH + Dihydroxyacetone phosphate + Hydrogen Ion => NAD + Glycerol 3-phosphate; catalyst: Glycerol-3-phosphate dehydrogenase [NAD(+)], cytoplasmic (GPD1)
2. Palmityl-CoA + Glycerol 3-phosphate => Coenzyme A + LPA(16:0/0:0); catalyst: Dihydroxyacetone phosphate acyltransferase (GNPAT)
3. Stearoyl-CoA + LPA(16:0/0:0) => Coenzyme A + PA(16:0/18:0); catalyst: 1-acyl-sn-glycerol-3-phosphate acyltransferase delta (AGPAT4)
4. Transport: PA(16:0/18:0) [Mitochondrial Outer Membrane] => PA(16:0/18:0) [Mitochondrial Inner Membrane]
5. Cytidine triphosphate + PA(16:0/18:0) => CDP-DG(16:0/18:0) + Pyrophosphate; catalyst: Phosphatidate cytidylyltransferase 2 (CDS2); EC 2.7.7.41
6. CDP-DG(16:0/18:0) + Glycerol 3-phosphate => Cytidine monophosphate + PGP(16:0/18:0); catalyst: CDP-diacylglycerol--glycerol-3-phosphate 3-phosphatidyltransferase, mitochondrial (PGS1); EC 2.7.8.5
7. Water + PGP(16:0/18:0) => PG(16:0/18:0) + Phosphate; catalyst: Protein tyrosine phosphatase, mitochondrial 1 (PTPMT1)
8. PG(16:0/18:0) + CDP-DG(18:1(11Z)/18:1(11Z)) => Cytidine monophosphate + CL(16:0/18:0/18:1(11Z)/18:1(11Z)); catalyst: CRLS1 protein (CRLS1)

## Linked pathways
Glycolysis via Dihydroxyacetone phosphate